Lipids in an organism or community that the file does not name
Subsystem of GCF_022845735.1 (pascalaldo/bigg_models_data), a genome-scale metabolic model of an organism or community that the file does not name. It holds 4 reactions and 5 genes.
The model file names no subsystems; reactions are grouped by the subsystem or pathway that their identifiers have in BiGG, VMH, KEGG or MetaCyc, so a group may be only a fragment of its pathway.

1. Acetyl CoA C acyltransferase  decanoyl CoA (ACACT5r_1), EC 2.3.1.16
   Acetyl-CoA + Decanoyl CoA <=> 3-Oxododecanoyl-CoA + Coenzyme A  (cytosol)
   Rhea 31183, 31184; KEGG R04742; MetaNetX MNXR95200

2. Acyl CoA dehydrogenase  decanoyl CoA (ACOAD4_1), EC 1.3.99.3
   Decanoyl CoA + Nicotinamide adenine dinucleotide <=> Trans-Dec-2-enoyl-CoA + H+ + Nicotinamide adenine dinucleotide - reduced  (cytosol)
   Genes: CLOINNGCF_022845735_06845
   MetaNetX MNXR95312

3. Acyl-CoA dehydrogenase (hexadecanoyl-CoA) (ACOAD7)
   Nicotinamide adenine dinucleotide + Palmitoyl-CoA (n-C16:0CoA) <=> H+ + Trans-Hexadec-2-enoyl-CoA + Nicotinamide adenine dinucleotide - reduced  (cytosol)
   Genes: CLOINNGCF_022845735_06845
   Rhea 46072, 46073; MetaNetX MNXR95316

4. B-ketoacyl synthetase (n-C14:0) (KAS2), EC 2.3.1.41
   Acetyl-CoA + 17 H+ + 6 Malonyl CoA + 12 Nicotinamide adenine dinucleotide phosphate - reduced => 6 CO2 + 7 Coenzyme A + 5 H2O + 12 Nicotinamide adenine dinucleotide phosphate + Tetradecanoate (n-C14:0)  (cytosol)
   Genes: (CLOINNGCF_022845735_16820 and CLOINNGCF_022845735_16825 and CLOINNGCF_022845735_16830) or (CLOINNGCF_022845735_16815 and CLOINNGCF_022845735_16820 and CLOINNGCF_022845735_16825 and CLOINNGCF_022845735_16830)
   MetaNetX MNXR100917

Genes: CLOINNGCF_022845735_06845, CLOINNGCF_022845735_16820, CLOINNGCF_022845735_16825, CLOINNGCF_022845735_16830, CLOINNGCF_022845735_16815